KBase model GCF_000195875.1: Transport
Organism: Mycoplasmopsis pulmonis UAB CTIP
31 reactions and 7 genes.
The model file names no subsystems; reactions are grouped by the subsystem or pathway that their identifiers have in BiGG, VMH, KEGG or MetaCyc, so a group may be only a fragment of its pathway.

reaction | equation | compartment | EC | gene rule | PMID
rxn05542_c0: oligopeptide-transporting ATPase | H2O [cytosol] + ATP [cytosol] + L-alanylglycine [extracellular space] → ADP [cytosol] + Phosphate [cytosol] + H+ [cytosol] + L-alanylglycine [cytosol] | several | 3.6.3.23, 3.A.1.5.- | MYPU_RS02070 or (MYPU_RS02060 and MYPU_RS01415) or MYPU_RS02080 | -
rxn05545_c0: Dipeptide transport via ABC system (ala-thr) | H2O [cytosol] + ATP [cytosol] + ala-L-Thr-L [extracellular space] → ADP [cytosol] + Phosphate [cytosol] + H+ [cytosol] + ala-L-Thr-L [cytosol] | several | 3.A.1.5.- | MYPU_RS02070 or (MYPU_RS02060 and MYPU_RS01415) or MYPU_RS02080 | -
rxn05541_c0: Dipeptide transport via ABC system (ala-glu) | H2O [cytosol] + ATP [cytosol] + ala-L-glu-L [extracellular space] → ADP [cytosol] + Phosphate [cytosol] + H+ [cytosol] + ala-L-glu-L [cytosol] | several | 3.A.1.5.- | MYPU_RS02070 or (MYPU_RS02060 and MYPU_RS01415) or MYPU_RS02080 | -
rxn05647_c0: salicin transport via PEP:Pyr PTS | Phosphoenolpyruvate [cytosol] + Salicin [extracellular space] ⇌ Pyruvate [cytosol] + Salicin-6P [cytosol] | several | - | MYPU_RS03050 | -
rxn05539_c0: oligopeptide-transporting ATPase | H2O [cytosol] + ATP [cytosol] + Cys-Gly [extracellular space] → ADP [cytosol] + Phosphate [cytosol] + H+ [cytosol] + Cys-Gly [cytosol] | several | 3.6.3.23, 3.A.1.5.- | MYPU_RS02070 or (MYPU_RS02060 and MYPU_RS01415) or MYPU_RS02080 | -
rxn05535_c0: oligopeptide-transporting ATPase | H2O [cytosol] + ATP [cytosol] + Gly-Met [extracellular space] → ADP [cytosol] + Phosphate [cytosol] + H+ [cytosol] + Gly-Met [cytosol] | several | 3.6.3.23, 3.A.1.5.- | MYPU_RS02070 or (MYPU_RS02060 and MYPU_RS01415) or MYPU_RS02080 | -
rxn05533_c0: oligopeptide-transporting ATPase | H2O [cytosol] + ATP [cytosol] + ala-L-asp-L [extracellular space] → ADP [cytosol] + Phosphate [cytosol] + H+ [cytosol] + ala-L-asp-L [cytosol] | several | 3.6.3.23, 3.A.1.5.- | MYPU_RS02070 or (MYPU_RS02060 and MYPU_RS01415) or MYPU_RS02080 | -
rxn12850_c0: Gly-Phe ABC transporters | H2O [cytosol] + ATP [cytosol] + Gly-Phe [extracellular space] → ADP [cytosol] + Phosphate [cytosol] + H+ [cytosol] + Gly-Phe [cytosol] | several | 3.A.1.5.- | MYPU_RS02070 or (MYPU_RS02060 and MYPU_RS01415) or MYPU_RS02080 | -
rxn12848_c0: Gly-Cys ABC transporters | H2O [cytosol] + ATP [cytosol] + Gly-Cys [extracellular space] → ADP [cytosol] + Phosphate [cytosol] + H+ [cytosol] + Gly-Cys [cytosol] | several | 3.A.1.5.- | MYPU_RS02070 or (MYPU_RS02060 and MYPU_RS01415) or MYPU_RS02080 | -
rxn05547_c0: oligopeptide-transporting ATPase | H2O [cytosol] + ATP [cytosol] + Gly-Gln [extracellular space] → ADP [cytosol] + Phosphate [cytosol] + H+ [cytosol] + Gly-Gln [cytosol] | several | 3.6.3.23, 3.A.1.5.- | MYPU_RS02070 or (MYPU_RS02060 and MYPU_RS01415) or MYPU_RS02080 | -
rxn10571_c0: Mg2+-importing ATPase | H2O [cytosol] + ATP [cytosol] + Mg [extracellular space] → ADP [cytosol] + Phosphate [cytosol] + H+ [cytosol] + Mg [cytosol] | several | 3.6.3.2, 7.2.2.m | - | -
rxn05549_c0: monosaccharide-transporting ATPase | H2O [cytosol] + ATP [cytosol] + Thyminose [extracellular space] → ADP [cytosol] + Phosphate [cytosol] + H+ [cytosol] + Thyminose [cytosol] | several | 3.6.3.17 | MYPU_RS03040 and MYPU_RS01705 | -
rxn12851_c0: Gly-Try ABC transporters | H2O [cytosol] + ATP [cytosol] + Gly-Tyr [extracellular space] → ADP [cytosol] + Phosphate [cytosol] + H+ [cytosol] + Gly-Tyr [cytosol] | several | 3.A.1.5.- | MYPU_RS02070 or (MYPU_RS02060 and MYPU_RS01415) or MYPU_RS02080 | -
rxn05544_c0: oligopeptide-transporting ATPase | H2O [cytosol] + ATP [cytosol] + Ala-Leu [extracellular space] → ADP [cytosol] + Phosphate [cytosol] + H+ [cytosol] + Ala-Leu [cytosol] | several | 3.6.3.23, 3.A.1.5.- | MYPU_RS02070 or (MYPU_RS02060 and MYPU_RS01415) or MYPU_RS02080 | -
rxn05537_c0: oligopeptide-transporting ATPase | H2O [cytosol] + ATP [cytosol] + gly-asp-L [extracellular space] → ADP [cytosol] + Phosphate [cytosol] + H+ [cytosol] + gly-asp-L [cytosol] | several | 3.6.3.23 | MYPU_RS02070 or (MYPU_RS02060 and MYPU_RS01415) or MYPU_RS02080 | -
rxn05538_c0: Dipeptide transport via ABC system (gly-pro-L) | H2O [cytosol] + ATP [cytosol] + gly-pro-L [extracellular space] → ADP [cytosol] + Phosphate [cytosol] + H+ [cytosol] + gly-pro-L [cytosol] | several | 3.A.1.5.- | MYPU_RS02070 or (MYPU_RS02060 and MYPU_RS01415) or MYPU_RS02080 | -
rxn05644_c0: D-ribose transport out via ABC system | H2O [cytosol] + ATP [cytosol] + D-Ribose [cytosol] → ADP [cytosol] + Phosphate [cytosol] + H+ [cytosol] + D-Ribose [extracellular space] | several | 3.A.1.2.- | MYPU_RS03040 and MYPU_RS01705 | -
rxn12849_c0: Gly-Leu ABC transporters | H2O [cytosol] + ATP [cytosol] + Gly-Leu [extracellular space] → ADP [cytosol] + Phosphate [cytosol] + H+ [cytosol] + Gly-Leu [cytosol] | several | 3.A.1.5.- | MYPU_RS02070 or (MYPU_RS02060 and MYPU_RS01415) or MYPU_RS02080 | -
rxn05468_c0: O2 transport via diffusion | O2 [extracellular space] ⇌ O2 [cytosol] | several | - | - | -
rxn05534_c0: Dipeptide transport via ABC system (gly-glu) | H2O [cytosol] + ATP [cytosol] + gly-glu-L [extracellular space] → ADP [cytosol] + Phosphate [cytosol] + H+ [cytosol] + gly-glu-L [cytosol] | several | - | MYPU_RS02070 or (MYPU_RS02060 and MYPU_RS01415) or MYPU_RS02080 | -
rxn05540_c0: oligopeptide-transporting ATPase | H2O [cytosol] + ATP [cytosol] + Ala-Gln [extracellular space] → ADP [cytosol] + Phosphate [cytosol] + H+ [cytosol] + Ala-Gln [cytosol] | several | 3.6.3.23, 3.A.1.5.- | MYPU_RS02070 or (MYPU_RS02060 and MYPU_RS01415) or MYPU_RS02080 | -
rxn05536_c0: Dipeptide transport via ABC system (met-ala) | H2O [cytosol] + ATP [cytosol] + met-L-ala-L [extracellular space] → ADP [cytosol] + Phosphate [cytosol] + H+ [cytosol] + met-L-ala-L [cytosol] | several | 3.A.1.5.- | MYPU_RS02070 or (MYPU_RS02060 and MYPU_RS01415) or MYPU_RS02080 | -
rxn05546_c0: Dipeptide transport via ABC system (gly-asn) | H2O [cytosol] + ATP [cytosol] + gly-asn-L [extracellular space] → ADP [cytosol] + Phosphate [cytosol] + H+ [cytosol] + gly-asn-L [cytosol] | several | 3.A.1.5.- | MYPU_RS02070 or (MYPU_RS02060 and MYPU_RS01415) or MYPU_RS02080 | -
rxn05543_c0: oligopeptide-transporting ATPase | H2O [cytosol] + ATP [cytosol] + Ala-His [extracellular space] → ADP [cytosol] + Phosphate [cytosol] + H+ [cytosol] + Ala-His [cytosol] | several | 3.6.3.23, 3.A.1.5.- | MYPU_RS02070 or (MYPU_RS02060 and MYPU_RS01415) or MYPU_RS02080 | -
rxn05467_c0: CO2 transporter via diffusion | CO2 [extracellular space] ⇌ CO2 [cytosol] | several | - | - | -
rxn10868_c0: ammonium transport out via K+ antiport | NH3 [extracellular space] + K+ [cytosol] → NH3 [cytosol] + K+ [extracellular space] | several | - | - | -
rxn10474_c0: cobalt transport in/out via permease (no H+) | Co2+ [extracellular space] → Co2+ [cytosol] | several | - | - | -
rxn10473_c0: chlorideion transport out via diffusion | Cl- [extracellular space] → Cl- [cytosol] | several | - | - | -
rxn05315_c0: ZN2t4 | Zn2+ [extracellular space] + H+ [cytosol] + K+ [cytosol] → Zn2+ [cytosol] + H+ [extracellular space] + K+ [extracellular space] | several | - | - | -
rxn05563_c0: Glucose-6-phosphate transport via phosphate antiport | 2 Phosphate [extracellular space] + D-glucose-6-phosphate [cytosol] → 2 Phosphate [cytosol] + D-glucose-6-phosphate [extracellular space] | several | - | - | -
rxn05651_c0: sulfate transport in via proton symport | Sulfate [extracellular space] + H+ [extracellular space] → Sulfate [cytosol] + H+ [cytosol] | several | 2.A.53.-.- | - | -